Fatty acid synthesis in Enterococcus mundtii crl1656
Subsystem of AGORA2 Enterococcus mundtii crl1656, a genome-scale metabolic model of Enterococcus mundtii crl1656, version 2.01. It holds 101 reactions and 6 genes.

1. 2-methylpropionyl-ACPmalonyl-[acyl-carrier-protein] C-acyltransferase (decarboxylating) (3OAS2M3), EC 2.3.1.41
   2-methylpropionyl-ACP,isobutyryl-ACP + proton + Malonyl-[acyl-carrier protein] => 4-methyl-3-oxo-pentanoyl-ACP + acyl carrier protein + Carbon dioxide  (cytosol)
   Genes: IOW_RS0106675 and IOW_RS0106695

2. 4-methyl-3-oxo-pentanoyl-ACPNADP+ oxidoreductase (3OAR4M5), EC 1.1.1.100
   4-methyl-3-oxo-pentanoyl-ACP + proton + Nicotinamide adenine dinucleotide phosphate - reduced <=> 4-methyl-3-hydroxy-pentanoyl-ACP + Nicotinamide adenine dinucleotide phosphate  (cytosol)
   Genes: IOW_RS0106680 or IOW_RS0107310

3. 3-methylbutanoyl-ACPmalonyl-[acyl-carrier-protein] C-acyltransferase (decarboxylating) (3OAS3M4), EC 2.3.1.41
   3-methylbutanoyl-ACP,isovaleryl-ACP + proton + Malonyl-[acyl-carrier protein] => 5-methyl-3-oxo-hexanoyl-ACP + acyl carrier protein + Carbon dioxide  (cytosol)
   Genes: IOW_RS0106675 and IOW_RS0106695

4. 5-methyl-3-oxo-hexanoyl-ACPNADP+ oxidoreductase (3OAR5M6), EC 1.1.1.100
   5-methyl-3-oxo-hexanoyl-ACP + proton + Nicotinamide adenine dinucleotide phosphate - reduced <=> 5-methyl-3-hydroxy-hexanoyl-ACP + Nicotinamide adenine dinucleotide phosphate  (cytosol)
   Genes: IOW_RS0106680 or IOW_RS0107310

5. 5-methyl-3-hydroxy-hexanoyl-ACP hydro-lyase (3HAD5M6), EC 4.2.1.59
   5-methyl-3-hydroxy-hexanoyl-ACP => 5-methyl-trans-hex-2-enoyl-ACP + Water  (cytosol)

6. 5-methyl-trans-hex-2-enoyl-ACPNAD+ oxidoreductase (A-specific) (EAR5M6x), EC 1.3.1.9
   5-methyl-trans-hex-2-enoyl-ACP + proton + Nicotinamide adenine dinucleotide - reduced => 5-methyl-hexanoyl-ACP + Nicotinamide adenine dinucleotide  (cytosol)
   Genes: IOW_RS0109315

7. 5-methyl-hexanoyl-ACPmalonyl-[acyl-carrier-protein] C-acyltransferase (decarboxylating) (3OAS5M6), EC 2.3.1.41
   5-methyl-hexanoyl-ACP + proton + Malonyl-[acyl-carrier protein] => 7-methyl-3-oxo-octanoyl-ACP + acyl carrier protein + Carbon dioxide  (cytosol)
   Genes: IOW_RS0106675 and IOW_RS0106695

8. 7-methyl-3-oxo-octanoyl-ACPNADP+ oxidoreductase (3OAR7M8), EC 1.1.1.100
   7-methyl-3-oxo-octanoyl-ACP + proton + Nicotinamide adenine dinucleotide phosphate - reduced <=> 7-methyl-3-hydroxy-octanoyl-ACP + Nicotinamide adenine dinucleotide phosphate  (cytosol)
   Genes: IOW_RS0107310 or IOW_RS0106680

9. 7-methyl-3-hydroxy-octanoyl-ACP hydro-lyase (3HAD7M8), EC 4.2.1.59
   7-methyl-3-hydroxy-octanoyl-ACP => 7-methyl-trans-oct-2-enoyl-ACP + Water  (cytosol)

10. 7-methyl-trans-oct-2-enoyl-ACPNAD+ oxidoreductase (A-specific) (EAR7M8x), EC 1.3.1.9
   7-methyl-trans-oct-2-enoyl-ACP + proton + Nicotinamide adenine dinucleotide - reduced => 7-methyl-octanoyl-ACP + Nicotinamide adenine dinucleotide  (cytosol)
   Genes: IOW_RS0109315

11. 7-methyl-octanoyl-ACPmalonyl-[acyl-carrier-protein] C-acyltransferase (decarboxylating) (3OAS7M8), EC 2.3.1.41
   7-methyl-octanoyl-ACP + proton + Malonyl-[acyl-carrier protein] => 9-methyl-3-oxo-decanoyl-ACP + acyl carrier protein + Carbon dioxide  (cytosol)
   Genes: IOW_RS0106695 and IOW_RS0106675

12. 9-methyl-3-oxo-decanoyl-ACPNADP+ oxidoreductase (3OAR9M10), EC 1.1.1.100
   9-methyl-3-oxo-decanoyl-ACP + proton + Nicotinamide adenine dinucleotide phosphate - reduced <=> 9-methyl-3-hydroxy-decanoyl-ACP + Nicotinamide adenine dinucleotide phosphate  (cytosol)
   Genes: IOW_RS0106680 or IOW_RS0107310

13. 9-methyl-3-hydroxy-decanoyl-ACP hydro-lyase (3HAD9M10), EC 4.2.1.59
   9-methyl-3-hydroxy-decanoyl-ACP => 9-methyl-trans-dec-2-enoyl-ACP + Water  (cytosol)

14. 9-methyl-trans-dec-2-enoyl-ACPNAD+ oxidoreductase (A-specific) (EAR9M10x), EC 1.3.1.9
   9-methyl-trans-dec-2-enoyl-ACP + proton + Nicotinamide adenine dinucleotide - reduced => 9-methyl-decanoyl-ACP + Nicotinamide adenine dinucleotide  (cytosol)
   Genes: IOW_RS0109315

15. 9-methyl-decanoyl-ACPmalonyl-[acyl-carrier-protein] C-acyltransferase (decarboxylating) (3OAS9M10), EC 2.3.1.41
   9-methyl-decanoyl-ACP + proton + Malonyl-[acyl-carrier protein] => 11-methyl-3-oxo-dodecanoyl-ACP + acyl carrier protein + Carbon dioxide  (cytosol)
   Genes: IOW_RS0106695 and IOW_RS0106675

16. 11-methyl-3-oxo-dodecanoyl-ACPNADP+ oxidoreductase (3OAR11M12), EC 1.1.1.100
   11-methyl-3-oxo-dodecanoyl-ACP + proton + Nicotinamide adenine dinucleotide phosphate - reduced <=> 11-methyl-3-hydroxy-dodecanoyl-ACP + Nicotinamide adenine dinucleotide phosphate  (cytosol)
   Genes: IOW_RS0107310 or IOW_RS0106680

17. 11-methyl-3-hydroxy-dodecanoyl-ACP hydro-lyase (3HAD11M12), EC 4.2.1.59
   11-methyl-3-hydroxy-dodecanoyl-ACP => 11-methyl-trans-dodec-2-enoyl-ACP + Water  (cytosol)

18. 11-methyl-trans-dodec-2-enoyl-ACPNAD+ oxidoreductase (A-specific) (EAR11M12x), EC 1.3.1.9
   11-methyl-trans-dodec-2-enoyl-ACP + proton + Nicotinamide adenine dinucleotide - reduced => 11-methyl-dodecanoyl-ACP + Nicotinamide adenine dinucleotide  (cytosol)
   Genes: IOW_RS0109315

19. 11-methyl-dodecanoyl-ACPmalonyl-[acyl-carrier-protein] C-acyltransferase (decarboxylating) (3OAS11M12), EC 2.3.1.41
   11-methyl-dodecanoyl-ACP + proton + Malonyl-[acyl-carrier protein] => 13-methyl-3-oxo-tetra-decanoyl-ACP + acyl carrier protein + Carbon dioxide  (cytosol)
   Genes: IOW_RS0106675 and IOW_RS0106695

20. 13-methyl-3-oxo-tetra-decanoyl-ACPNADP+ oxidoreductase (3OAR13M14), EC 1.1.1.100
   13-methyl-3-oxo-tetra-decanoyl-ACP + proton + Nicotinamide adenine dinucleotide phosphate - reduced <=> 13-methyl-3-hydroxy-tetra-decanoyl-ACP + Nicotinamide adenine dinucleotide phosphate  (cytosol)
   Genes: IOW_RS0107310 or IOW_RS0106680

21. 13-methyl-3-hydroxy-tetra-decanoyl-ACP hydro-lyase (3HAD13M14), EC 4.2.1.59
   13-methyl-3-hydroxy-tetra-decanoyl-ACP => 13-methyl-trans-tetra-dec-2-enoyl-ACP + Water  (cytosol)

22. 13-methyl-trans-tetra-dec-2-enoyl-ACPNAD+ oxidoreductase (A-specific) (EAR13M14x), EC 1.3.1.9
   13-methyl-trans-tetra-dec-2-enoyl-ACP + proton + Nicotinamide adenine dinucleotide - reduced => 13-methyl-tetra-decanoyl-ACP + Nicotinamide adenine dinucleotide  (cytosol)
   Genes: IOW_RS0109315

23. 13-methyl-tetra-decanoyl-ACPmalonyl-[acyl-carrier-protein] C-acyltransferase (decarboxylating) (3OAS13M14), EC 2.3.1.41
   13-methyl-tetra-decanoyl-ACP + proton + Malonyl-[acyl-carrier protein] => 15-methyl-3-oxo-hexa-decanoyl-ACP + acyl carrier protein + Carbon dioxide  (cytosol)
   Genes: IOW_RS0106675 and IOW_RS0106695

24. 15-methyl-3-oxo-hexa-decanoyl-ACPNADP+ oxidoreductase (3OAR15M16), EC 1.1.1.100
   15-methyl-3-oxo-hexa-decanoyl-ACP + proton + Nicotinamide adenine dinucleotide phosphate - reduced <=> 15-methyl-3-hydroxy-hexa-decanoyl-ACP + Nicotinamide adenine dinucleotide phosphate  (cytosol)
   Genes: IOW_RS0106680 or IOW_RS0107310

25. 15-methyl-3-hydroxy-hexa-decanoyl-ACP hydro-lyase (3HAD15M16), EC 4.2.1.59
   15-methyl-3-hydroxy-hexa-decanoyl-ACP => 15-methyl-trans-hexa-dec-2-enoyl-ACP + Water  (cytosol)

26. 15-methyl-trans-hexa-dec-2-enoyl-ACPNAD+ oxidoreductase (A-specific) (EAR15M16x), EC 1.3.1.9
   15-methyl-trans-hexa-dec-2-enoyl-ACP + proton + Nicotinamide adenine dinucleotide - reduced => 15-methyl-hexa-decanoyl-ACP + Nicotinamide adenine dinucleotide  (cytosol)
   Genes: IOW_RS0109315

27. 4-methyl-3-oxo-hexanoyl-ACPmalonyl-[acyl-carrier-protein] C-acyltransferase (decarboxylating) (3OAS4M3O6), EC 2.3.1.41
   2-methylbutanoyl-ACP,2-methylbutyryl-ACP + proton + Malonyl-[acyl-carrier protein] => 4-methyl-3-oxo-hexanoyl-ACP + acyl carrier protein + Carbon dioxide  (cytosol)
   Genes: IOW_RS0106675 and IOW_RS0106695

28. 4-methyl-3-oxo-hexanoyl-ACPNADP+ oxidoreductase (3OAR4M6), EC 1.1.1.100
   4-methyl-3-oxo-hexanoyl-ACP + proton + Nicotinamide adenine dinucleotide phosphate - reduced <=> 4-methyl-3-hydroxy-hexanoyl-ACP + Nicotinamide adenine dinucleotide phosphate  (cytosol)
   Genes: IOW_RS0106680 or IOW_RS0107310

29. 4-methyl-3-hydroxy-hexanoyl-ACP hydro-lyase (3HAD4M6), EC 4.2.1.59
   4-methyl-3-hydroxy-hexanoyl-ACP => 4-methyl-trans-hex-2-enoyl-ACP + Water  (cytosol)

30. 4-methyl-trans-hex-2-enoyl-ACPNAD+ oxidoreductase (A-specific) (EAR4M6x), EC 1.3.1.9
   4-methyl-trans-hex-2-enoyl-ACP + proton + Nicotinamide adenine dinucleotide - reduced => 4-methyl-hexanoyl-ACP + Nicotinamide adenine dinucleotide  (cytosol)
   Genes: IOW_RS0109315

31. 4-methyl-hexanoyl-ACPmalonyl-[acyl-carrier-protein] C-acyltransferase (decarboxylating) (3OAS4M6), EC 2.3.1.41
   4-methyl-hexanoyl-ACP + proton + Malonyl-[acyl-carrier protein] => 6-methyl-3-oxo-octanoyl-ACP + acyl carrier protein + Carbon dioxide  (cytosol)
   Genes: IOW_RS0106695 and IOW_RS0106675

32. 6-methyl-3-oxo-octanoyl-ACPNADP+ oxidoreductase (3OAR6M8), EC 1.1.1.100
   6-methyl-3-oxo-octanoyl-ACP + proton + Nicotinamide adenine dinucleotide phosphate - reduced <=> 6-methyl-3-hydroxy-octanoyl-ACP + Nicotinamide adenine dinucleotide phosphate  (cytosol)
   Genes: IOW_RS0106680 or IOW_RS0107310

33. 6-methyl-3-hydroxy-octanoyl-ACP hydro-lyase (3HAD6M8), EC 4.2.1.59
   6-methyl-3-hydroxy-octanoyl-ACP => 6-methyl-trans-oct-2-enoyl-ACP + Water  (cytosol)

34. 6-methyl-trans-oct-2-enoyl-ACPNAD+ oxidoreductase (A-specific) (EAR6M8x), EC 1.3.1.9
   6-methyl-trans-oct-2-enoyl-ACP + proton + Nicotinamide adenine dinucleotide - reduced => 6-methyl-octanoyl-ACP + Nicotinamide adenine dinucleotide  (cytosol)
   Genes: IOW_RS0109315

35. 6-methyl-octanoyl-ACPmalonyl-[acyl-carrier-protein] C-acyltransferase (decarboxylating) (3OAS6M8), EC 2.3.1.41
   6-methyl-octanoyl-ACP + proton + Malonyl-[acyl-carrier protein] => 8-methyl-3-oxo-decanoyl-ACP + acyl carrier protein + Carbon dioxide  (cytosol)
   Genes: IOW_RS0106695 and IOW_RS0106675

36. 8-methyl-3-oxo-decanoyl-ACPNADP+ oxidoreductase (3OAR8M10), EC 1.1.1.100
   8-methyl-3-oxo-decanoyl-ACP + proton + Nicotinamide adenine dinucleotide phosphate - reduced <=> 8-methyl-3-hydroxy-decanoyl-ACP + Nicotinamide adenine dinucleotide phosphate  (cytosol)
   Genes: IOW_RS0106680 or IOW_RS0107310

37. 8-methyl-3-hydroxy-decanoyl-ACP hydro-lyase (3HAD8M10), EC 4.2.1.59
   8-methyl-3-hydroxy-decanoyl-ACP => 8-methyl-trans-dec-2-enoyl-ACP + Water  (cytosol)

38. 8-methyl-trans-dec-2-enoyl-ACPNAD+ oxidoreductase (A-specific) (EAR8M10x), EC 1.3.1.9
   8-methyl-trans-dec-2-enoyl-ACP + proton + Nicotinamide adenine dinucleotide - reduced => 8-methyl-decanoyl-ACP + Nicotinamide adenine dinucleotide  (cytosol)
   Genes: IOW_RS0109315

39. 8-methyl-decanoyl-ACPmalonyl-[acyl-carrier-protein] C-acyltransferase (decarboxylating) (3OAS8M10), EC 2.3.1.41
   8-methyl-decanoyl-ACP + proton + Malonyl-[acyl-carrier protein] => 10-methyl-3-oxo-dodecanoyl-ACP + acyl carrier protein + Carbon dioxide  (cytosol)
   Genes: IOW_RS0106695 and IOW_RS0106675

40. 10-methyl-3-oxo-dodecanoyl-ACPNADP+ oxidoreductase (3OAR10M12), EC 1.1.1.100
   10-methyl-3-oxo-dodecanoyl-ACP + proton + Nicotinamide adenine dinucleotide phosphate - reduced <=> 10-methyl-3-hydroxy-dodecanoyl-ACP + Nicotinamide adenine dinucleotide phosphate  (cytosol)
   Genes: IOW_RS0106680 or IOW_RS0107310

41. 10-methyl-3-hydroxy-dodecanoyl-ACP hydro-lyase (3HAD10M12), EC 4.2.1.59
   10-methyl-3-hydroxy-dodecanoyl-ACP => 10-methyl-trans-dodec-2-enoyl-ACP + Water  (cytosol)

42. 10-methyl-trans-dodec-2-enoyl-ACPNAD+ oxidoreductase (A-specific) (EAR10M12x), EC 1.3.1.9
   10-methyl-trans-dodec-2-enoyl-ACP + proton + Nicotinamide adenine dinucleotide - reduced => 10-methyl-dodecanoyl-ACP + Nicotinamide adenine dinucleotide  (cytosol)
   Genes: IOW_RS0109315

43. 10-methyl-dodecanoyl-ACPmalonyl-[acyl-carrier-protein] C-acyltransferase (decarboxylating) (3OAS10M12), EC 2.3.1.41
   10-methyl-dodecanoyl-ACP + proton + Malonyl-[acyl-carrier protein] => 12-methyl-3-oxo-tetra-decanoyl-ACP + acyl carrier protein + Carbon dioxide  (cytosol)
   Genes: IOW_RS0106675 and IOW_RS0106695

44. 12-methyl-3-oxo-tetra-decanoyl-ACPNADP+ oxidoreductase (3OAR12M14), EC 1.1.1.100
   12-methyl-3-oxo-tetra-decanoyl-ACP + proton + Nicotinamide adenine dinucleotide phosphate - reduced <=> 12-methyl-3-hydroxy-tetra-decanoyl-ACP + Nicotinamide adenine dinucleotide phosphate  (cytosol)
   Genes: IOW_RS0106680 or IOW_RS0107310

45. 12-methyl-3-hydroxy-tetra-decanoyl-ACP hydro-lyase (3HAD12M14), EC 4.2.1.59
   12-methyl-3-hydroxy-tetra-decanoyl-ACP => 12-methyl-trans-tetra-dec-2-enoyl-ACP + Water  (cytosol)

46. 12-methyl-trans-tetra-dec-2-enoyl-ACPNAD+ oxidoreductase (A-specific) (EAR12M14x), EC 1.3.1.9
   12-methyl-trans-tetra-dec-2-enoyl-ACP + proton + Nicotinamide adenine dinucleotide - reduced => 12-methyl-tetra-decanoyl-ACP + Nicotinamide adenine dinucleotide  (cytosol)
   Genes: IOW_RS0109315

47. 12-methyl-tetra-decanoyl-ACPmalonyl-[acyl-carrier-protein] C-acyltransferase (decarboxylating) (3OAS12M14), EC 2.3.1.41
   12-methyl-tetra-decanoyl-ACP + proton + Malonyl-[acyl-carrier protein] => 14-methyl-3-oxo-hexa-decanoyl-ACP + acyl carrier protein + Carbon dioxide  (cytosol)
   Genes: IOW_RS0106675 and IOW_RS0106695

48. 14-methyl-3-oxo-hexa-decanoyl-ACPNADP+ oxidoreductase (3OAR14M16), EC 1.1.1.100
   14-methyl-3-oxo-hexa-decanoyl-ACP + proton + Nicotinamide adenine dinucleotide phosphate - reduced <=> 14-methyl-3-hydroxy-hexa-decanoyl-ACP + Nicotinamide adenine dinucleotide phosphate  (cytosol)
   Genes: IOW_RS0106680 or IOW_RS0107310

49. 14-methyl-3-hydroxy-hexa-decanoyl-ACP hydro-lyase (3HAD14M16), EC 4.2.1.59
   14-methyl-3-hydroxy-hexa-decanoyl-ACP => 14-methyl-trans-hexa-dec-2-enoyl-ACP + Water  (cytosol)

50. 14-methyl-trans-hexa-dec-2-enoyl-ACPNAD+ oxidoreductase (A-specific) (EAR14M16x), EC 1.3.1.9
   14-methyl-trans-hexa-dec-2-enoyl-ACP + proton + Nicotinamide adenine dinucleotide - reduced => 14-methyl-hexa-decanoyl-ACP + Nicotinamide adenine dinucleotide  (cytosol)
   Genes: IOW_RS0109315

51. enoyl-[acyl-carrier-protein] reductase (NADH) (n-C10:0) (EAR100x), EC 1.3.1.9
   proton + Nicotinamide adenine dinucleotide - reduced + trans-Dec-2-enoyl-[acyl-carrier protein] => Decanoyl-ACP (n-C10:0ACP) + Nicotinamide adenine dinucleotide  (cytosol)
   Genes: IOW_RS0109315

52. 3-oxoacyl-[acyl-carrier-protein] synthase (n-C12:0) (3OAS120), EC 2.3.1.41
   Decanoyl-ACP (n-C10:0ACP) + proton + Malonyl-[acyl-carrier protein] => 3-Oxododecanoyl-[acyl-carrier protein] + acyl carrier protein + Carbon dioxide  (cytosol)
   Genes: IOW_RS0106675 and IOW_RS0106695

53. 3-oxoacyl-[acyl-carrier-protein] reductase (n-C12:0) (3OAR120), EC 1.1.1.100
   3-Oxododecanoyl-[acyl-carrier protein] + proton + Nicotinamide adenine dinucleotide phosphate - reduced <=> (R)-3-Hydroxydodecanoyl-[acyl-carrier protein] + Nicotinamide adenine dinucleotide phosphate  (cytosol)
   Genes: IOW_RS0107310 or IOW_RS0106680

54. 10-methyl-trans-undec-2-enoyl-ACPNAD+ oxidoreductase (A-specific) (EAR10M11x), EC 1.3.1.9
   10-methyl-trans-undec-2-enoyl-ACP + proton + Nicotinamide adenine dinucleotide - reduced => 10-methyl-undecanoyl-ACP + Nicotinamide adenine dinucleotide  (cytosol)
   Genes: IOW_RS0109315

55. 10-methyl-undecanoyl-ACPmalonyl-[acyl-carrier-protein] C-acyltransferase (decarboxylating) (3OAS10M11), EC 2.3.1.41
   10-methyl-undecanoyl-ACP + proton + Malonyl-[acyl-carrier protein] => 12-methyl-3-oxo-tridecanoyl-ACP + acyl carrier protein + Carbon dioxide  (cytosol)
   Genes: IOW_RS0106695 and IOW_RS0106675

56. 12-methyl-3-oxo-tridecanoyl-ACPNADP+ oxidoreductase (3OAR12M13), EC 1.1.1.100
   12-methyl-3-oxo-tridecanoyl-ACP + proton + Nicotinamide adenine dinucleotide phosphate - reduced <=> 12-methyl-3-hydroxy-tridecanoyl-ACP + Nicotinamide adenine dinucleotide phosphate  (cytosol)
   Genes: IOW_RS0107310 or IOW_RS0106680

57. enoyl-[acyl-carrier-protein] reductase (NADH) (n-C12:0) (EAR120x), EC 1.3.1.9
   proton + Nicotinamide adenine dinucleotide - reduced + trans-Dodec-2-enoyl-[acyl-carrier protein] => Dodecanoyl-ACP (n-C12:0ACP) + Nicotinamide adenine dinucleotide  (cytosol)
   Genes: IOW_RS0109315

58. 3-oxoacyl-[acyl-carrier-protein] synthase (n-C14:0) (3OAS140), EC 2.3.1.41
   Dodecanoyl-ACP (n-C12:0ACP) + proton + Malonyl-[acyl-carrier protein] => 3-Oxotetradecanoyl-[acyl-carrier protein] + acyl carrier protein + Carbon dioxide  (cytosol)
   Genes: IOW_RS0106675 and IOW_RS0106695

59. 3-oxoacyl-[acyl-carrier-protein] reductase (n-C14:0) (3OAR140), EC 1.1.1.100
   3-Oxotetradecanoyl-[acyl-carrier protein] + proton + Nicotinamide adenine dinucleotide phosphate - reduced <=> (R)-3-Hydroxytetradecanoyl-[acyl-carrier protein] + Nicotinamide adenine dinucleotide phosphate  (cytosol)
   Genes: IOW_RS0106680 or IOW_RS0107310

60. 12-methyl-trans-tridec-2-enoyl-ACPNAD+ oxidoreductase (A-specific) (EAR12M13x), EC 1.3.1.9
   12-methyl-trans-tridec-2-enoyl-ACP + proton + Nicotinamide adenine dinucleotide - reduced => 12-methyl-tridecanoyl-ACP + Nicotinamide adenine dinucleotide  (cytosol)
   Genes: IOW_RS0109315

61. 12-methyl-tridecanoyl-ACPmalonyl-[acyl-carrier-protein] C-acyltransferase (decarboxylating) (3OAS12M13), EC 2.3.1.41
   12-methyl-tridecanoyl-ACP + proton + Malonyl-[acyl-carrier protein] => 14-methyl-3-oxo-pentadecanoyl-ACP + acyl carrier protein + Carbon dioxide  (cytosol)
   Genes: IOW_RS0106675 and IOW_RS0106695

62. 14-methyl-3-oxo-pentadecanoyl-ACPNADP+ oxidoreductase (3OAR14M15), EC 1.1.1.100
   14-methyl-3-oxo-pentadecanoyl-ACP + proton + Nicotinamide adenine dinucleotide phosphate - reduced <=> 14-methyl-3-hydroxy-pentadecanoyl-ACP + Nicotinamide adenine dinucleotide phosphate  (cytosol)
   Genes: IOW_RS0107310 or IOW_RS0106680

63. enoyl-[acyl-carrier-protein] reductase (NADH) (n-C14:0) (EAR140x), EC 1.3.1.9
   proton + Nicotinamide adenine dinucleotide - reduced + trans-Tetradec-2-enoyl-[acyl-carrier protein] => Myristoyl-ACP (n-C14:0ACP) + Nicotinamide adenine dinucleotide  (cytosol)
   Genes: IOW_RS0109315

64. 3-oxoacyl-[acyl-carrier-protein] synthase (n-C16:0) (3OAS160), EC 2.3.1.41
   proton + Malonyl-[acyl-carrier protein] + Myristoyl-ACP (n-C14:0ACP) => 3-Oxohexadecanoyl-[acyl-carrier protein] + acyl carrier protein + Carbon dioxide  (cytosol)
   Genes: IOW_RS0106675 and IOW_RS0106695

65. 3-oxoacyl-[acyl-carrier-protein] reductase (n-C16:0) (3OAR160), EC 1.1.1.100
   3-Oxohexadecanoyl-[acyl-carrier protein] + proton + Nicotinamide adenine dinucleotide phosphate - reduced <=> R-3-hydroxypalmitoyl-[acyl-carrier protein] + Nicotinamide adenine dinucleotide phosphate  (cytosol)
   Genes: IOW_RS0106680 or IOW_RS0107310

66. 14-methyl-trans-pentadec-2-enoyl-ACPNAD+ oxidoreductase (A-specific) (EAR14M15x), EC 1.3.1.9
   14-methyl-trans-pentadec-2-enoyl-ACP + proton + Nicotinamide adenine dinucleotide - reduced => 14-methyl-pentadecanoyl-ACP + Nicotinamide adenine dinucleotide  (cytosol)
   Genes: IOW_RS0109315

67. enoyl-[acyl-carrier-protein] reductase (NADH) (n-C16:0) (EAR160x), EC 1.3.1.9
   proton + Nicotinamide adenine dinucleotide - reduced + trans-Hexadec-2-enoyl-[acyl-carrier protein] => Nicotinamide adenine dinucleotide + Palmitoyl-ACP (n-C16:0ACP)  (cytosol)
   Genes: IOW_RS0109315

68. 3-oxoacyl-[acyl-carrier-protein] synthase (n-C18:0) (3OAS180), EC 2.3.1.41
   proton + Malonyl-[acyl-carrier protein] + Palmitoyl-ACP (n-C16:0ACP) => 3-Oxooctadecanoyl-[acyl-carrier protein] + acyl carrier protein + Carbon dioxide  (cytosol)
   Genes: IOW_RS0106695 and IOW_RS0106675

69. 3-oxoacyl-[acyl-carrier-protein] reductase (n-C18:0) (3OAR180), EC 1.1.1.100
   3-Oxooctadecanoyl-[acyl-carrier protein] + proton + Nicotinamide adenine dinucleotide phosphate - reduced <=> (R)-3-Hydroxyoctadecanoyl-[acyl-carrier protein] + Nicotinamide adenine dinucleotide phosphate  (cytosol)
   Genes: IOW_RS0107310 or IOW_RS0106680

70. enoyl-[acyl-carrier-protein] reductase (NADH) (n-C18:0) (EAR180x), EC 1.3.1.9
   proton + Nicotinamide adenine dinucleotide - reduced + trans-octadec-2-enoyl-[acyl-carrier protein] => Nicotinamide adenine dinucleotide + Octadecanoyl-ACP (n-C18:0ACP)  (cytosol)
   Genes: IOW_RS0109315

71. enoyl-[acyl-carrier-protein] reductase (NADH) (n-C4:0) (EAR40x), EC 1.3.1.9
   But-2-enoyl-[acyl-carrier protein] + proton + Nicotinamide adenine dinucleotide - reduced => Butyryl-ACP (n-C4:0ACP) + Nicotinamide adenine dinucleotide  (cytosol)
   Genes: IOW_RS0109315

72. 3-oxoacyl-[acyl-carrier-protein] synthase (n-C6:0) (3OAS60), EC 2.3.1.41
   Butyryl-ACP (n-C4:0ACP) + proton + Malonyl-[acyl-carrier protein] => 3-Oxohexanoyl-[acyl-carrier protein] + acyl carrier protein + Carbon dioxide  (cytosol)
   Genes: IOW_RS0106675 and IOW_RS0106695

73. 3-oxoacyl-[acyl-carrier-protein] reductase (n-C6:0) (3OAR60), EC 1.1.1.100
   3-Oxohexanoyl-[acyl-carrier protein] + proton + Nicotinamide adenine dinucleotide phosphate - reduced <=> (R)-3-Hydroxyhexanoyl-[acyl-carrier protein] + Nicotinamide adenine dinucleotide phosphate  (cytosol)
   Genes: IOW_RS0106680 or IOW_RS0107310

74. 4-methyl-trans-pent-2-enoyl-ACPNAD+ oxidoreductase (A-specific) (EAR4M5x), EC 1.3.1.9
   4-methyl-trans-pent-2-enoyl-ACP + proton + Nicotinamide adenine dinucleotide - reduced => 4-methyl-pentanoyl-ACP + Nicotinamide adenine dinucleotide  (cytosol)
   Genes: IOW_RS0109315

75. 4-methyl-pentanoyl-ACPmalonyl-[acyl-carrier-protein] C-acyltransferase (decarboxylating) (3OAS4M5), EC 2.3.1.41
   4-methyl-pentanoyl-ACP + proton + Malonyl-[acyl-carrier protein] => 6-methyl-3-oxo-heptanoyl-ACP + acyl carrier protein + Carbon dioxide  (cytosol)
   Genes: IOW_RS0106695 and IOW_RS0106675

76. 6-methyl-3-oxo-heptanoyl-ACPNADP+ oxidoreductase (3OAR6M7), EC 1.1.1.100
   6-methyl-3-oxo-heptanoyl-ACP + proton + Nicotinamide adenine dinucleotide phosphate - reduced <=> 6-methyl-3-hydroxy-heptanoyl-ACP + Nicotinamide adenine dinucleotide phosphate  (cytosol)
   Genes: IOW_RS0107310 or IOW_RS0106680

77. enoyl-[acyl-carrier-protein] reductase (NADH) (n-C6:0) (EAR60x), EC 1.3.1.9
   proton + Nicotinamide adenine dinucleotide - reduced + trans-Hex-2-enoyl-[acyl-carrier protein] => Hexanoyl-ACP (n-C6:0ACP) + Nicotinamide adenine dinucleotide  (cytosol)
   Genes: IOW_RS0109315

78. 3-oxoacyl-[acyl-carrier-protein] synthase (n-C8:0) (3OAS80), EC 2.3.1.41
   proton + Hexanoyl-ACP (n-C6:0ACP) + Malonyl-[acyl-carrier protein] => 3-Oxooctanoyl-[acyl-carrier protein] + acyl carrier protein + Carbon dioxide  (cytosol)
   Genes: IOW_RS0106675 and IOW_RS0106695

79. 3-oxoacyl-[acyl-carrier-protein] reductase (n-C8:0) (3OAR80), EC 1.1.1.100
   3-Oxooctanoyl-[acyl-carrier protein] + proton + Nicotinamide adenine dinucleotide phosphate - reduced <=> (R)-3-Hydroxyoctanoyl-[acyl-carrier protein] + Nicotinamide adenine dinucleotide phosphate  (cytosol)
   Genes: IOW_RS0107310 or IOW_RS0106680

80. 6-methyl-trans-hept-2-enoyl-ACPNAD+ oxidoreductase (A-specific) (EAR6M7x), EC 1.3.1.9
   6-methyl-trans-hept-2-enoyl-ACP + proton + Nicotinamide adenine dinucleotide - reduced => 6-methyl-heptanoyl-ACP + Nicotinamide adenine dinucleotide  (cytosol)
   Genes: IOW_RS0109315

81. 6-methyl-heptanoyl-ACPmalonyl-[acyl-carrier-protein] C-acyltransferase (decarboxylating) (3OAS6M7), EC 2.3.1.41
   6-methyl-heptanoyl-ACP + proton + Malonyl-[acyl-carrier protein] => 8-methyl-3-oxo-nonanoyl-ACP + acyl carrier protein + Carbon dioxide  (cytosol)
   Genes: IOW_RS0106675 and IOW_RS0106695

82. 8-methyl-3-oxo-nonanoyl-ACPNADP+ oxidoreductase (3OAR8M9), EC 1.1.1.100
   8-methyl-3-oxo-nonanoyl-ACP + proton + Nicotinamide adenine dinucleotide phosphate - reduced <=> 8-methyl-3-hydroxy-nonanoyl-ACP + Nicotinamide adenine dinucleotide phosphate  (cytosol)
   Genes: IOW_RS0106680 or IOW_RS0107310

83. enoyl-[acyl-carrier-protein] reductase (NADH) (n-C8:0) (EAR80x), EC 1.3.1.9
   proton + Nicotinamide adenine dinucleotide - reduced + trans-Oct-2-enoyl-[acyl-carrier protein] => Nicotinamide adenine dinucleotide + Octanoyl-ACP (n-C8:0ACP)  (cytosol)
   Genes: IOW_RS0109315

84. 3-oxoacyl-[acyl-carrier-protein] synthase (n-C10:0) (3OAS100), EC 2.3.1.41
   proton + Malonyl-[acyl-carrier protein] + Octanoyl-ACP (n-C8:0ACP) => 3-Oxodecanoyl-[acyl-carrier protein] + acyl carrier protein + Carbon dioxide  (cytosol)
   Genes: IOW_RS0106675 and IOW_RS0106695

85. 3-oxoacyl-[acyl-carrier-protein] reductase (n-C10:0) (3OAR100), EC 1.1.1.100
   3-Oxodecanoyl-[acyl-carrier protein] + proton + Nicotinamide adenine dinucleotide phosphate - reduced <=> (R)-3-Hydroxydecanoyl-[acyl-carrier protein] + Nicotinamide adenine dinucleotide phosphate  (cytosol)
   Genes: IOW_RS0106680 or IOW_RS0107310

86. 8-methyl-trans-non-2-enoyl-ACPNAD+ oxidoreductase (A-specific) (EAR8M9x), EC 1.3.1.9
   8-methyl-trans-non-2-enoyl-ACP + proton + Nicotinamide adenine dinucleotide - reduced => 8-methyl-nonanoyl-ACP + Nicotinamide adenine dinucleotide  (cytosol)
   Genes: IOW_RS0109315

87. 8-methyl-nonanoyl-ACPmalonyl-[acyl-carrier-protein] C-acyltransferase (decarboxylating) (3OAS8M9), EC 2.3.1.41
   8-methyl-nonanoyl-ACP + proton + Malonyl-[acyl-carrier protein] => 10-methyl-3-oxo-undecanoyl-ACP + acyl carrier protein + Carbon dioxide  (cytosol)
   Genes: IOW_RS0106675 and IOW_RS0106695

88. 10-methyl-3-oxo-undecanoyl-ACPNADP+ oxidoreductase (3OAR10M11), EC 1.1.1.100
   10-methyl-3-oxo-undecanoyl-ACP + proton + Nicotinamide adenine dinucleotide phosphate - reduced <=> 10-methyl-3-hydroxy-undecanoyl-ACP + Nicotinamide adenine dinucleotide phosphate  (cytosol)
   Genes: IOW_RS0106680 or IOW_RS0107310

89. Fatty-Acid- Coenzyme A Ligase (Tetradecanoate) (FACOAL140i), EC 6.2.1.3
   ATP + Coenzyme A + tetradecanoate (n-C14:0) => AMP + Diphosphate + Tetradecanoyl-CoA (n-C14:0CoA)  (cytosol)
   Genes: IOW_RS0110585

90. C160 Fatty Acid Activation (FACOAL160i), EC 6.2.1.3
   ATP + Coenzyme A + Hexadecanoate (n-C16:0) => AMP + Palmitoyl-CoA (n-C16:0CoA) + Diphosphate  (cytosol)
   Genes: IOW_RS0110585

91. Fatty-Acid- Coenzyme A Ligase (Hexadecenoate) (FACOAL161)
   ATP + Coenzyme A + Hexadecenoate (n-C16:1) <=> AMP + Hexadecenoyl-CoA (n-C16:1CoA) + Diphosphate  (cytosol)
   Genes: IOW_RS0110585

92. C180 Fatty Acid Activation (FACOAL180i), EC 6.2.1.3
   ATP + Coenzyme A + octadecanoate (n-C18:0) => AMP + Diphosphate + Stearoyl-CoA (n-C18:0CoA)  (cytosol)
   Genes: IOW_RS0110585

93. C181 Fatty Acid Activation (FACOAL181i), EC 6.2.1.3
   ATP + Coenzyme A + octadecenoate (n-C18:1) => AMP + Octadecenoyl-CoA (n-C18:1CoA) + Diphosphate  (cytosol)
   Genes: IOW_RS0110585

94. fatty-acid--CoA ligase (ANTEISO15) (FACOALAI15), EC 6.2.1.3
   ATP + Coenzyme A + Fatty acid (Anteiso-C15:0) <=> fa4coa,Anteiso-C15:0 CoA Anteisopentadecanoyl-CoA + AMP + Diphosphate  (cytosol)
   Genes: IOW_RS0110585

95. fatty-acid--CoA ligase (ANTEISO17) (FACOALAI17), EC 6.2.1.3
   ATP + Coenzyme A + Fatty acid (Anteiso-C17:0) <=> fa12coa,Anteiso-C17:0 CoA Anteisoheptadecanoyl-CoA + AMP + Diphosphate  (cytosol)
   Genes: IOW_RS0110585

96. fatty-acid--CoA ligase (ISO14) (FACOALI14), EC 6.2.1.3
   ATP + Coenzyme A + Fatty acid (Iso-C14:0) <=> AMP + fa1coa,Iso-C14:0 CoA Isotetradecanoyl-CoA + Diphosphate  (cytosol)
   Genes: IOW_RS0110585

97. fatty-acid--CoA ligase (ISO15) (FACOALI15), EC 6.2.1.3
   ATP + Coenzyme A + Fatty acid (Iso-C15:0) <=> AMP + fa3coa,Iso-C15:0 CoA Isopentadecanoyl-CoA + Diphosphate  (cytosol)
   Genes: IOW_RS0110585

98. fatty-acid--CoA ligase (ISO16) (FACOALI16), EC 6.2.1.3
   ATP + Coenzyme A + Fatty acid (iso-C16:0) <=> AMP + fa6coa,Iso-C16:0 CoA Isohexadecanoyl-CoA + Diphosphate  (cytosol)
   Genes: IOW_RS0110585

99. fatty-acid--CoA ligase (ISO17) (FACOALI17), EC 6.2.1.3
   ATP + Coenzyme A + Fatty acid (Iso-C17:0) <=> AMP + fa11coa, Iso-C17:0 CoA Isoheptadecanoyl-CoA + Diphosphate  (cytosol)
   Genes: IOW_RS0110585

100. beta-ketoacyl-ACP synthase (KAS14), EC 2.3.1.41
   Acetyl-ACP + proton + Malonyl-[acyl-carrier protein] => acyl carrier protein + Acetoacetyl-ACP + Carbon dioxide  (cytosol)
   Genes: IOW_RS0106675 and IOW_RS0106695

101. 3-oxoacyl-[acyl-carrier-protein] reductase (n-C4:0) (3OAR40), EC 1.1.1.100
   Acetoacetyl-ACP + proton + Nicotinamide adenine dinucleotide phosphate - reduced <=> (3R)-3-Hydroxyacyl-[acyl-carrier protein] + Nicotinamide adenine dinucleotide phosphate  (cytosol)
   Genes: IOW_RS0106680 or IOW_RS0107310